Pathway: Vitamin B6 metabolism - Wolbachia endosymbiont of Dipetalonema caudispina
KEGG pathway weu00750
Organism: Wolbachia endosymbiont of Dipetalonema caudispina (Prokaryotes > Bacteria > Alphaproteobacteria > Wolbachia)
The steps and any description are KEGG's general ones. This genome's genes are matched to them by orthology.
Class: Metabolism > Metabolism of cofactors and vitamins

Reactions
  3-Amino-2-oxopropyl phosphate => Pyridoxine phosphate. 3-Amino-2-oxopropyl phosphate + 1-Deoxy-D-xylulose 5-phosphate <=> Pyridoxine phosphate + Orthophosphate + 2 H2O (R05838, EC 2.6.99.2). Catalysed by pyridoxine 5-phosphate synthase: GOY14_02520.
  Pyridoxine phosphate => Pyridoxal phosphate. Pyridoxine phosphate + Oxygen <=> Hydrogen peroxide + Pyridoxal phosphate (R00278, EC 1.4.3.5). Catalysed by pyridoxamine 5'-phosphate oxidase: pdxH (GOY14_00615).
  Pyridoxine <=> Pyridoxal. Pyridoxine + Oxygen <=> Pyridoxal + Hydrogen peroxide (R01711, EC 1.4.3.5). Catalysed by pyridoxamine 5'-phosphate oxidase: pdxH.
  Pyridoxamine phosphate => Pyridoxal phosphate. Pyridoxamine phosphate + H2O + Oxygen <=> Pyridoxal phosphate + Ammonia + Hydrogen peroxide (R00277, EC 1.4.3.5). Catalysed by pyridoxamine 5'-phosphate oxidase: pdxH.
  Pyridoxamine <=> Pyridoxal. Pyridoxamine + H2O + Oxygen <=> Pyridoxal + Ammonia + Hydrogen peroxide (R01710, EC 1.4.3.5). Catalysed by pyridoxamine 5'-phosphate oxidase: pdxH.
